UTP/CTP de novo Synthesis in Helicobacter pylori
Subsystem of all_models_refined (auz107/DS_Lab), a genome-scale metabolic model of Helicobacter pylori. It holds 9 reactions and 11 genes.

reaction | equation | compartment | EC | gene rule | PMID
CBPS: carbamoyl-phosphate synthase (glutamine-hydrolysing) | 2 ATP + L-Glutamine + H2O + Bicarbonate → 2 ADP + Carbamoyl phosphate + L-Glutamate + 2 H+ + Phosphate | cytosol | 6.3.5.5 | (HP1237) and (HP0919) | -
ASPCT: aspartate carbamoyltransferase | L-Aspartate + Carbamoyl phosphate → N-Carbamoyl-L-aspartate + H+ + Phosphate | cytosol | 2.1.3.2 | HP1084 | -
DHORTS: dihydroorotase | (S)-Dihydroorotate + H2O ⇌ N-Carbamoyl-L-aspartate + H+ | cytosol | 3.5.2.3 | HP0581 and HP0266 | -
DHORD3: dihydroorotic acid dehydrogenase (menaquinone 6) | (S)-Dihydroorotate + Menaquinone 6 ⇌ Menaquinol 6 + Orotate | cytosol | 1.3.3.1 | HP1011 | -
ORPT: orotate phosphoribosyltransferase | Orotidine 5'-phosphate + Diphosphate ⇌ Orotate + 5-Phospho-alpha-D-ribose 1-diphosphate | cytosol | 2.4.2.10 | HP1257 | -
NDPK2: nucleoside-diphosphate kinase (ATP:UDP) | ATP + UDP ⇌ ADP + UTP | cytosol | 2.7.4.6 | HP0198 | -
CTPS1: CTP synthase (NH3) | ATP + Ammonium + UTP → ADP + CTP + 2 H+ + Phosphate | cytosol | 6.3.4.2 | HP0349 | -
OMPDC: orotidine-5'-phosphate decarboxylase | H+ + Orotidine 5'-phosphate → CO2 + UMP | cytosol | 4.1.1.23 | HP0005 | -
UMPK: UMP kinase | ATP + UMP ⇌ ADP + UDP | cytosol | 2.7.4.14, 2.7.4.22, 2.7.4.4 | HP0777 | -